One subsystem of 747.973 (emmamglass/PATHGENN), a genome-scale metabolic model of Pasteurella multocida: 6 reactions and 1 gene.
The model file names no subsystems; reactions are grouped by the subsystem or pathway that their identifiers have in BiGG, VMH, KEGG or MetaCyc, so a group may be only a fragment of its pathway.

1. 2-(2'-methylthio)ethylmalate hydroxymutase, EC 5.4.4.-
   2-(2'-Methylthio)ethylmalate ⇌ 3-(2'-Methylthio)ethylmalate  (cytosol)
   Genes: pdag:4362423_00118

2. 2-(3'-methylthio)heptylmalate hydroxymutase, EC 5.4.4.-
   2-(7'-Methylthio)heptylmalate ⇌ 3-(7'-Methylthio)heptylmalate  (cytosol)
   Genes: pdag:4362423_00118

3. 2-(3'-methylthio)butylmalate hydroxymutase, EC 5.4.4.-
   2-(4'-Methylthio)butylmalate ⇌ 3-(4'-Methylthio)butylmalate  (cytosol)
   Genes: pdag:4362423_00118

4. 2-(3'-methylthio)pentylmalate hydroxymutase, EC 5.4.4.-
   2-(5'-Methylthio)pentylmalate ⇌ 3-(5'-Methylthio)pentylmalate  (cytosol)
   Genes: pdag:4362423_00118

5. 2-(3'-methylthio)hexylmalate hydroxymutase, EC 5.4.4.-
   2-(6'-Methylthio)hexylmalate ⇌ 3-(6'-Methylthio)hexylmalate  (cytosol)
   Genes: pdag:4362423_00118

6. 2-(3'-methylthio)propylmalate hydroxymutase, EC 5.4.4.-
   2-(3'-Methylthio)propylmalate ⇌ 3-(3'-Methylthio)propylmalate  (cytosol)
   Genes: pdag:4362423_00118

Subsystem: Glucosinolate biosynthesis